Transport, extracellular in Klebsiella pneumoniae subsp. pneumoniae MGH 78578
Subsystem of KpSC_pan-metabolic_model_v1 (kelwyres/KpSC-pan-metabolic-model), a genome-scale metabolic model of Klebsiella pneumoniae subsp. pneumoniae MGH 78578. It holds 3 reactions and 3 genes.
The model file names no subsystems; reactions are grouped by the subsystem or pathway that their identifiers have in BiGG, VMH, KEGG or MetaCyc, so a group may be only a fragment of its pathway.

- Benzoate [extracellular space] ⇌ Benzoate [cytosol]. Benzoate transport (diffusion), encoded by KPN_SPONT.
- Citrate [extracellular space] + Sodium [extracellular space] → Citrate [cytosol] + Sodium [cytosol]. Citrate transport via sodium symport, encoded by KPN_00033.
- Ethanolamine [extracellular space] ⇌ Ethanolamine [cytosol]. Ethanolamine transport via diffusion  extracellular, encoded by KPN_02768.